Metabolic pathways - Gordonia otitidis (part 1 of 9)
KEGG pathway goi01100
Organism: Gordonia otitidis (Prokaryotes > Bacteria > Actinomycetota > Gordonia)
Derived from the reference map by orthology, which does not show that the pathway is active here.
Class: Pathway map

## Fatty acid biosynthesis, elongation (module M00083, complete in this genome)
Step 1: Acetyl-[acyl-carrier protein] + Malonyl-[acyl-carrier protein] <=> Acetoacetyl-[acp]. Acetyl-[acyl-carrier protein] + Malonyl-[acyl-carrier protein] <=> Acetoacetyl-[acp] + CO2 + Acyl-carrier protein (R04355, EC 2.3.1.-). Catalysed by fatty acid synthase, bacteria type: LK459_00735.
Step 2: Acetoacetyl-[acp] <=> (3R)-3-Hydroxybutanoyl-[acyl-carrier protein]. (3R)-3-Hydroxybutanoyl-[acyl-carrier protein] + NADP+ <=> Acetoacetyl-[acp] + NADPH + H+ (R04533, EC 1.1.1.100, 2.3.1.-). Catalysed by 3-oxoacyl-[acyl-carrier protein] reductase: fabG (LK459_02755), fabG (LK459_03170), LK459_11065, LK459_13635, LK459_15640, LK459_22520; fatty acid synthase, bacteria type: LK459_00735.
Step 3: (3R)-3-Hydroxybutanoyl-[acyl-carrier protein] <=> But-2-enoyl-[acyl-carrier protein]. (3R)-3-Hydroxybutanoyl-[acyl-carrier protein] <=> But-2-enoyl-[acyl-carrier protein] + H2O (R04428, EC 2.3.1.-). Catalysed by fatty acid synthase, bacteria type: LK459_00735.
Step 4: But-2-enoyl-[acyl-carrier protein] <=> Butyryl-[acp]. Butyryl-[acp] + NAD+ <=> But-2-enoyl-[acyl-carrier protein] + NADH + H+ (R04429, EC 2.3.1.-). Catalysed by fatty acid synthase, bacteria type: LK459_00735.
Step 5: Butyryl-[acp] + Malonyl-[acyl-carrier protein] <=> 3-Oxohexanoyl-[acp]. Butyryl-[acp] + Malonyl-[acyl-carrier protein] <=> 3-Oxohexanoyl-[acp] + CO2 + Acyl-carrier protein (R04952, EC 2.3.1.-). Catalysed by fatty acid synthase, bacteria type: LK459_00735.
Step 6: 3-Oxohexanoyl-[acp] <=> (3R)-3-Hydroxyhexanoyl-[acyl-carrier protein]. (3R)-3-Hydroxyhexanoyl-[acyl-carrier protein] + NADP+ <=> 3-Oxohexanoyl-[acp] + NADPH + H+ (R04953, EC 1.1.1.100, 2.3.1.-). Catalysed by 3-oxoacyl-[acyl-carrier protein] reductase: fabG, LK459_11065, LK459_13635, LK459_15640, LK459_22520; fatty acid synthase, bacteria type: LK459_00735.
Step 7: (3R)-3-Hydroxyhexanoyl-[acyl-carrier protein] <=> trans-Hex-2-enoyl-[acp]. (3R)-3-Hydroxyhexanoyl-[acyl-carrier protein] <=> trans-Hex-2-enoyl-[acp] + H2O (R04954, EC 2.3.1.-). Catalysed by fatty acid synthase, bacteria type: LK459_00735.
Step 8: trans-Hex-2-enoyl-[acp] <=> Hexanoyl-[acp]. Hexanoyl-[acp] + NAD+ <=> trans-Hex-2-enoyl-[acp] + NADH + H+ (R04955, EC 2.3.1.-). Catalysed by fatty acid synthase, bacteria type: LK459_00735.
Step 9: Hexanoyl-[acp] + Malonyl-[acyl-carrier protein] <=> 3-Oxooctanoyl-[acp]. Hexanoyl-[acp] + Malonyl-[acyl-carrier protein] <=> 3-Oxooctanoyl-[acp] + CO2 + Acyl-carrier protein (R04957, EC 2.3.1.-). Catalysed by fatty acid synthase, bacteria type: LK459_00735.
Step 10: 3-Oxooctanoyl-[acp] <=> (3R)-3-Hydroxyoctanoyl-[acyl-carrier protein]. (3R)-3-Hydroxyoctanoyl-[acyl-carrier protein] + NADP+ <=> 3-Oxooctanoyl-[acp] + NADPH + H+ (R04536, EC 1.1.1.100, 2.3.1.-). Catalysed by 3-oxoacyl-[acyl-carrier protein] reductase: fabG, LK459_11065, LK459_13635, LK459_15640, LK459_22520; fatty acid synthase, bacteria type: LK459_00735.
Step 11: (3R)-3-Hydroxyoctanoyl-[acyl-carrier protein] <=> trans-Oct-2-enoyl-[acp]. (3R)-3-Hydroxyoctanoyl-[acyl-carrier protein] <=> trans-Oct-2-enoyl-[acp] + H2O (R04537, EC 2.3.1.-). Catalysed by fatty acid synthase, bacteria type: LK459_00735.
Step 12: trans-Oct-2-enoyl-[acp] <=> Octanoyl-[acp]. Octanoyl-[acp] + NAD+ <=> trans-Oct-2-enoyl-[acp] + NADH + H+ (R04958, EC 2.3.1.-). Catalysed by fatty acid synthase, bacteria type: LK459_00735.
Step 13: Octanoyl-[acp] + Malonyl-[acyl-carrier protein] <=> 3-Oxodecanoyl-[acp]. Octanoyl-[acp] + Malonyl-[acyl-carrier protein] <=> 3-Oxodecanoyl-[acp] + CO2 + Acyl-carrier protein (R04960, EC 2.3.1.-). Catalysed by fatty acid synthase, bacteria type: LK459_00735.
Step 14: 3-Oxodecanoyl-[acp] <=> (3R)-3-Hydroxydecanoyl-[acyl-carrier protein]. (3R)-3-Hydroxydecanoyl-[acyl-carrier protein] + NADP+ <=> 3-Oxodecanoyl-[acp] + NADPH (R04534, EC 1.1.1.100, 2.3.1.-). Catalysed by 3-oxoacyl-[acyl-carrier protein] reductase: fabG, LK459_11065, LK459_13635, LK459_15640, LK459_22520; fatty acid synthase, bacteria type: LK459_00735.
Step 15: (3R)-3-Hydroxydecanoyl-[acyl-carrier protein] <=> trans-Dec-2-enoyl-[acp]. (3R)-3-Hydroxydecanoyl-[acyl-carrier protein] <=> trans-Dec-2-enoyl-[acp] + H2O (R04535, EC 2.3.1.-). Catalysed by fatty acid synthase, bacteria type: LK459_00735.
Step 16: trans-Dec-2-enoyl-[acp] <=> Decanoyl-[acp]. Decanoyl-[acp] + NAD+ <=> trans-Dec-2-enoyl-[acp] + NADH + H+ (R04961, EC 2.3.1.-). Catalysed by fatty acid synthase, bacteria type: LK459_00735.
Step 17: Decanoyl-[acp] + Malonyl-[acyl-carrier protein] <=> 3-Oxododecanoyl-[acp]. Decanoyl-[acp] + Malonyl-[acyl-carrier protein] <=> 3-Oxododecanoyl-[acp] + CO2 + Acyl-carrier protein (R04963, EC 2.3.1.-). Catalysed by fatty acid synthase, bacteria type: LK459_00735.
Step 18: 3-Oxododecanoyl-[acp] <=> (3R)-3-Hydroxydodecanoyl-[acyl-carrier protein]. (3R)-3-Hydroxydodecanoyl-[acyl-carrier protein] + NADP+ <=> 3-Oxododecanoyl-[acp] + NADPH + H+ (R04964, EC 1.1.1.100, 2.3.1.-). Catalysed by 3-oxoacyl-[acyl-carrier protein] reductase: fabG, LK459_11065, LK459_13635, LK459_15640, LK459_22520; fatty acid synthase, bacteria type: LK459_00735.
Step 19: (3R)-3-Hydroxydodecanoyl-[acyl-carrier protein] <=> trans-Dodec-2-enoyl-[acp]. (3R)-3-Hydroxydodecanoyl-[acyl-carrier protein] <=> trans-Dodec-2-enoyl-[acp] + H2O (R04965, EC 2.3.1.-). Catalysed by fatty acid synthase, bacteria type: LK459_00735.
Step 20: trans-Dodec-2-enoyl-[acp] <=> Dodecanoyl-[acyl-carrier protein]. Dodecanoyl-[acyl-carrier protein] + NAD+ <=> trans-Dodec-2-enoyl-[acp] + NADH + H+ (R04724, EC 2.3.1.-). Catalysed by fatty acid synthase, bacteria type: LK459_00735.
Step 21: Dodecanoyl-[acyl-carrier protein] + Malonyl-[acyl-carrier protein] <=> 3-Oxotetradecanoyl-[acp]. Dodecanoyl-[acyl-carrier protein] + Malonyl-[acyl-carrier protein] <=> 3-Oxotetradecanoyl-[acp] + CO2 + Acyl-carrier protein (R04726, EC 2.3.1.-). Catalysed by fatty acid synthase, bacteria type: LK459_00735.
Step 22: 3-Oxotetradecanoyl-[acp] <=> (3R)-3-Hydroxytetradecanoyl-[acyl-carrier protein]. (3R)-3-Hydroxytetradecanoyl-[acyl-carrier protein] + NADP+ <=> 3-Oxotetradecanoyl-[acp] + NADPH + H+ (R04566, EC 1.1.1.100, 2.3.1.-). Catalysed by 3-oxoacyl-[acyl-carrier protein] reductase: fabG, LK459_11065, LK459_13635, LK459_15640, LK459_22520; fatty acid synthase, bacteria type: LK459_00735.
Step 23: (3R)-3-Hydroxytetradecanoyl-[acyl-carrier protein] <=> trans-Tetradec-2-enoyl-[acp]. (3R)-3-Hydroxytetradecanoyl-[acyl-carrier protein] <=> trans-Tetradec-2-enoyl-[acp] + H2O (R04568, EC 2.3.1.-). Catalysed by fatty acid synthase, bacteria type: LK459_00735.
Step 24: trans-Tetradec-2-enoyl-[acp] <=> Tetradecanoyl-[acp]. Tetradecanoyl-[acp] + NAD+ <=> trans-Tetradec-2-enoyl-[acp] + NADH + H+ (R04966, EC 2.3.1.-). Catalysed by fatty acid synthase, bacteria type: LK459_00735.
Step 25: Tetradecanoyl-[acp] + Malonyl-[acyl-carrier protein] <=> 3-Oxohexadecanoyl-[acp]. Tetradecanoyl-[acp] + Malonyl-[acyl-carrier protein] <=> 3-Oxohexadecanoyl-[acp] + CO2 + Acyl-carrier protein (R04968, EC 2.3.1.-). Catalysed by fatty acid synthase, bacteria type: LK459_00735.
Step 26: 3-Oxohexadecanoyl-[acp] <=> (3R)-3-Hydroxypalmitoyl-[acyl-carrier protein]. (3R)-3-Hydroxypalmitoyl-[acyl-carrier protein] + NADP+ <=> 3-Oxohexadecanoyl-[acp] + NADPH + H+ (R04543, EC 1.1.1.100, 2.3.1.-). Catalysed by 3-oxoacyl-[acyl-carrier protein] reductase: fabG, LK459_11065, LK459_13635, LK459_15640, LK459_22520; fatty acid synthase, bacteria type: LK459_00735.
Step 27: (3R)-3-Hydroxypalmitoyl-[acyl-carrier protein] <=> trans-Hexadec-2-enoyl-[acp]. (3R)-3-Hydroxypalmitoyl-[acyl-carrier protein] <=> trans-Hexadec-2-enoyl-[acp] + H2O (R04544, EC 2.3.1.-). Catalysed by fatty acid synthase, bacteria type: LK459_00735.
Step 28: trans-Hexadec-2-enoyl-[acp] <=> Hexadecanoyl-[acp]. Hexadecanoyl-[acp] + NAD+ <=> trans-Hexadec-2-enoyl-[acp] + NADH + H+ (R04969, EC 2.3.1.-). Catalysed by fatty acid synthase, bacteria type: LK459_00735.

## beta-Oxidation (module M00087, complete in this genome)
Step 1: Palmitoyl-CoA <=> trans-Hexadec-2-enoyl-CoA. Palmitoyl-CoA + FAD <=> trans-Hexadec-2-enoyl-CoA + FADH2 (R01279, EC 1.3.3.6, 1.3.8.7, 1.3.8.8). Catalysed by acyl-CoA oxidase: LK459_14255; acyl-CoA dehydrogenase: LK459_02340, LK459_09530, LK459_10790, LK459_14400, LK459_15425, LK459_17065, LK459_21030; long-chain-acyl-CoA dehydrogenase: LK459_00695, LK459_04390, LK459_04720.
Step 2: trans-Hexadec-2-enoyl-CoA <=> (S)-3-Hydroxyhexadecanoyl-CoA. (S)-3-Hydroxyhexadecanoyl-CoA <=> trans-Hexadec-2-enoyl-CoA + H2O (R04738, EC 4.2.1.17). Catalysed by enoyl-CoA hydratase: LK459_05410, LK459_18025; 3-hydroxyacyl-CoA dehydrogenase / enoyl-CoA hydratase / 3-hydroxybutyryl-CoA epimerase: LK459_10875.
Step 3: (S)-3-Hydroxyhexadecanoyl-CoA <=> 3-Oxopalmitoyl-CoA. (S)-3-Hydroxyhexadecanoyl-CoA + NAD+ <=> 3-Oxopalmitoyl-CoA + NADH + H+ (R04737, EC 1.1.1.35). Catalysed by 3-hydroxyacyl-CoA dehydrogenase / enoyl-CoA hydratase / 3-hydroxybutyryl-CoA epimerase: LK459_10875.
Step 4: 3-Oxopalmitoyl-CoA <=> Tetradecanoyl-CoA + Acetyl-CoA. Tetradecanoyl-CoA + Acetyl-CoA <=> CoA + 3-Oxopalmitoyl-CoA (R03991, EC 2.3.1.16). Catalysed by acetyl-CoA acyltransferase: LK459_13640, LK459_13795, LK459_04710.
Step 5: Tetradecanoyl-CoA <=> trans-Tetradec-2-enoyl-CoA. Tetradecanoyl-CoA + FAD <=> trans-Tetradec-2-enoyl-CoA + FADH2 (R03990, EC 1.3.3.6, 1.3.8.7, 1.3.8.8). Catalysed by acyl-CoA oxidase: LK459_14255; acyl-CoA dehydrogenase: LK459_02340, LK459_09530, LK459_10790, LK459_14400, LK459_15425, LK459_17065, LK459_21030; long-chain-acyl-CoA dehydrogenase: LK459_00695, LK459_04390, LK459_04720.
Step 6: trans-Tetradec-2-enoyl-CoA <=> (S)-3-Hydroxytetradecanoyl-CoA. (S)-3-Hydroxytetradecanoyl-CoA <=> trans-Tetradec-2-enoyl-CoA + H2O (R04740, EC 4.2.1.17). Catalysed by enoyl-CoA hydratase: LK459_05410, LK459_18025; 3-hydroxyacyl-CoA dehydrogenase / enoyl-CoA hydratase / 3-hydroxybutyryl-CoA epimerase: LK459_10875.
Step 7: (S)-3-Hydroxytetradecanoyl-CoA <=> 3-Oxotetradecanoyl-CoA. (S)-3-Hydroxytetradecanoyl-CoA + NAD+ <=> 3-Oxotetradecanoyl-CoA + NADH (R04739, EC 1.1.1.35). Catalysed by 3-hydroxyacyl-CoA dehydrogenase / enoyl-CoA hydratase / 3-hydroxybutyryl-CoA epimerase: LK459_10875.
Step 8: 3-Oxotetradecanoyl-CoA <=> Lauroyl-CoA + Acetyl-CoA. Lauroyl-CoA + Acetyl-CoA <=> CoA + 3-Oxotetradecanoyl-CoA (R03858, EC 2.3.1.16). Catalysed by acetyl-CoA acyltransferase: LK459_13640, LK459_13795, LK459_04710.
Step 9: Lauroyl-CoA <=> 2-trans-Dodecenoyl-CoA. Lauroyl-CoA + FAD <=> 2-trans-Dodecenoyl-CoA + FADH2 (R03857, EC 1.3.3.6, 1.3.8.7, 1.3.8.8). Catalysed by acyl-CoA oxidase: LK459_14255; acyl-CoA dehydrogenase: LK459_02340, LK459_09530, LK459_10790, LK459_14400, LK459_15425, LK459_17065, LK459_21030; long-chain-acyl-CoA dehydrogenase: LK459_00695, LK459_04390, LK459_04720.
Step 10: 2-trans-Dodecenoyl-CoA <=> (S)-3-Hydroxydodecanoyl-CoA. (S)-3-Hydroxydodecanoyl-CoA <=> 2-trans-Dodecenoyl-CoA + H2O (R04170, EC 4.2.1.17). Catalysed by enoyl-CoA hydratase: LK459_05410, LK459_18025; 3-hydroxyacyl-CoA dehydrogenase / enoyl-CoA hydratase / 3-hydroxybutyryl-CoA epimerase: LK459_10875.
Step 11: (S)-3-Hydroxydodecanoyl-CoA <=> 3-Oxododecanoyl-CoA. (S)-3-Hydroxydodecanoyl-CoA + NAD+ <=> 3-Oxododecanoyl-CoA + NADH + H+ (R04741, EC 1.1.1.35). Catalysed by 3-hydroxyacyl-CoA dehydrogenase / enoyl-CoA hydratase / 3-hydroxybutyryl-CoA epimerase: LK459_10875.
Step 12: 3-Oxododecanoyl-CoA <=> Decanoyl-CoA + Acetyl-CoA. Decanoyl-CoA + Acetyl-CoA <=> CoA + 3-Oxododecanoyl-CoA (R04742, EC 2.3.1.16). Catalysed by acetyl-CoA acyltransferase: LK459_13640, LK459_13795, LK459_04710.
Step 13: Decanoyl-CoA <=> trans-Dec-2-enoyl-CoA. Decanoyl-CoA + FAD <=> trans-Dec-2-enoyl-CoA + FADH2 (R04754, EC 1.3.3.6, 1.3.8.7, 1.3.8.8). Catalysed by acyl-CoA oxidase: LK459_14255; acyl-CoA dehydrogenase: LK459_02340, LK459_09530, LK459_10790, LK459_14400, LK459_15425, LK459_17065, LK459_21030; long-chain-acyl-CoA dehydrogenase: LK459_00695, LK459_04390, LK459_04720.
Step 14: trans-Dec-2-enoyl-CoA <=> (S)-Hydroxydecanoyl-CoA. (S)-Hydroxydecanoyl-CoA <=> trans-Dec-2-enoyl-CoA + H2O (R04744, EC 4.2.1.17). Catalysed by enoyl-CoA hydratase: LK459_05410, LK459_18025; 3-hydroxyacyl-CoA dehydrogenase / enoyl-CoA hydratase / 3-hydroxybutyryl-CoA epimerase: LK459_10875.
Step 15: (S)-Hydroxydecanoyl-CoA <=> 3-Oxodecanoyl-CoA. Reaction R04743. No gene is listed for this step.
Step 16: 3-Oxodecanoyl-CoA <=> Octanoyl-CoA + Acetyl-CoA. Octanoyl-CoA + Acetyl-CoA <=> CoA + 3-Oxodecanoyl-CoA (R03778, EC 2.3.1.16). Catalysed by acetyl-CoA acyltransferase: LK459_13640, LK459_13795, LK459_04710.
Step 17: Octanoyl-CoA <=> trans-Oct-2-enoyl-CoA. Octanoyl-CoA + FAD <=> trans-Oct-2-enoyl-CoA + FADH2 (R03777, EC 1.3.3.6, 1.3.8.7, 1.3.8.8). Catalysed by acyl-CoA oxidase: LK459_14255; acyl-CoA dehydrogenase: LK459_02340, LK459_09530, LK459_10790, LK459_14400, LK459_15425, LK459_17065, LK459_21030; long-chain-acyl-CoA dehydrogenase: LK459_00695, LK459_04390, LK459_04720.
Step 18: trans-Oct-2-enoyl-CoA <=> (S)-3-Hydroxyoctanoyl-CoA. (S)-3-Hydroxyoctanoyl-CoA <=> trans-Oct-2-enoyl-CoA + H2O (R04746, EC 4.2.1.17). Catalysed by enoyl-CoA hydratase: LK459_05410, LK459_18025; 3-hydroxyacyl-CoA dehydrogenase / enoyl-CoA hydratase / 3-hydroxybutyryl-CoA epimerase: LK459_10875.
Step 19: (S)-3-Hydroxyoctanoyl-CoA <=> 3-Oxooctanoyl-CoA. (S)-3-Hydroxyoctanoyl-CoA + NAD+ <=> 3-Oxooctanoyl-CoA + NADH + H+ (R04745, EC 1.1.1.35). Catalysed by 3-hydroxyacyl-CoA dehydrogenase / enoyl-CoA hydratase / 3-hydroxybutyryl-CoA epimerase: LK459_10875.
Step 20: 3-Oxooctanoyl-CoA <=> Hexanoyl-CoA + Acetyl-CoA. Hexanoyl-CoA + Acetyl-CoA <=> CoA + 3-Oxooctanoyl-CoA (R04747, EC 2.3.1.16). Catalysed by acetyl-CoA acyltransferase: LK459_13640, LK459_13795, LK459_04710.
Step 21: Hexanoyl-CoA <=> trans-Hex-2-enoyl-CoA. Hexanoyl-CoA + FAD <=> trans-Hex-2-enoyl-CoA + FADH2 (R04751, EC 1.3.3.6, 1.3.8.7, 1.3.8.8). Catalysed by acyl-CoA oxidase: LK459_14255; acyl-CoA dehydrogenase: LK459_02340, LK459_09530, LK459_10790, LK459_14400, LK459_15425, LK459_17065, LK459_21030; long-chain-acyl-CoA dehydrogenase: LK459_00695, LK459_04390, LK459_04720.
Step 22: trans-Hex-2-enoyl-CoA <=> (S)-Hydroxyhexanoyl-CoA. (S)-Hydroxyhexanoyl-CoA <=> trans-Hex-2-enoyl-CoA + H2O (R04749, EC 4.2.1.17). Catalysed by enoyl-CoA hydratase: LK459_05410, LK459_18025; 3-hydroxyacyl-CoA dehydrogenase / enoyl-CoA hydratase / 3-hydroxybutyryl-CoA epimerase: LK459_10875.
Step 23: (S)-Hydroxyhexanoyl-CoA <=> 3-Oxohexanoyl-CoA. (S)-Hydroxyhexanoyl-CoA + NAD+ <=> 3-Oxohexanoyl-CoA + NADH + H+ (R04748, EC 1.1.1.35). Catalysed by 3-hydroxyacyl-CoA dehydrogenase / enoyl-CoA hydratase / 3-hydroxybutyryl-CoA epimerase: LK459_10875.
Step 24: 3-Oxohexanoyl-CoA <=> Butanoyl-CoA + Acetyl-CoA. Acetyl-CoA + Butanoyl-CoA <=> CoA + 3-Oxohexanoyl-CoA (R01177, EC 2.3.1.16, 2.3.1.9). Catalysed by acetyl-CoA C-acetyltransferase: LK459_00930, LK459_02595, LK459_04120, LK459_04700, LK459_10870, LK459_11070, LK459_13640, LK459_13795, LK459_13825, LK459_15280; acetyl-CoA acyltransferase: LK459_13640, LK459_13795, LK459_04710.
Step 25: Butanoyl-CoA <=> Crotonoyl-CoA. Butanoyl-CoA + FAD <=> FADH2 + Crotonoyl-CoA (R01175, EC 1.3.3.6, 1.3.8.7). Catalysed by acyl-CoA oxidase: LK459_14255; acyl-CoA dehydrogenase: LK459_02340, LK459_09530, LK459_10790, LK459_14400, LK459_15425, LK459_17065, LK459_21030.
Step 26: Crotonoyl-CoA <=> (S)-3-Hydroxybutanoyl-CoA. (S)-3-Hydroxybutanoyl-CoA <=> Crotonoyl-CoA + H2O (R03026, EC 4.2.1.17). Catalysed by enoyl-CoA hydratase: LK459_05410, LK459_18025; 3-hydroxyacyl-CoA dehydrogenase / enoyl-CoA hydratase / 3-hydroxybutyryl-CoA epimerase: LK459_10875.
Step 27: (S)-3-Hydroxybutanoyl-CoA <=> Acetoacetyl-CoA. (S)-3-Hydroxybutanoyl-CoA + NAD+ <=> Acetoacetyl-CoA + NADH + H+ (R01975, EC 1.1.1.35). Catalysed by 3-hydroxyacyl-CoA dehydrogenase / enoyl-CoA hydratase / 3-hydroxybutyryl-CoA epimerase: LK459_10875.
Step 28: Acetoacetyl-CoA <=> Acetyl-CoA. 2 Acetyl-CoA <=> CoA + Acetoacetyl-CoA (R00238, EC 2.3.1.16, 2.3.1.9). Catalysed by acetyl-CoA C-acetyltransferase: LK459_00930, LK459_02595, LK459_04120, LK459_04700, LK459_10870, LK459_11070, LK459_13640, LK459_13795, LK459_13825, LK459_15280; acetyl-CoA acyltransferase: LK459_13640, LK459_13795, LK459_04710.

## Citrate cycle (TCA cycle, Krebs cycle) (module M00009, complete in this genome)
Step 1: Acetyl-CoA + Oxaloacetate <=> Citrate. Citrate + CoA <=> Acetyl-CoA + H2O + Oxaloacetate (R00351, EC 2.3.3.1, 2.3.3.5). Catalysed by citrate synthase: LK459_01615, LK459_04230, LK459_04305, LK459_10515, LK459_10520.
Step 2: Citrate <=> Isocitrate. Citrate <=> cis-Aconitate + H2O (R01325, EC 4.2.1.3). Catalysed by aconitate hydratase: LK459_21820. Then: Isocitrate <=> cis-Aconitate + H2O (R01900, EC 4.2.1.3). Catalysed by aconitate hydratase: LK459_21820. Alternatively: Citrate <=> Isocitrate (R01324, EC 4.2.1.3). Catalysed by aconitate hydratase: LK459_21820.
Step 3: Isocitrate <=> 2-Oxoglutarate. Isocitrate + NADP+ <=> Oxalosuccinate + NADPH + H+ (R01899, EC 1.1.1.42). Catalysed by isocitrate dehydrogenase: LK459_21185. Then: Oxalosuccinate <=> 2-Oxoglutarate + CO2 (R00268, EC 1.1.1.42). Catalysed by isocitrate dehydrogenase: LK459_21185. Alternatively: Isocitrate + NADP+ <=> 2-Oxoglutarate + CO2 + NADPH + H+ (R00267, EC 1.1.1.42). Catalysed by isocitrate dehydrogenase: LK459_21185.
Step 4: 2-Oxoglutarate + Enzyme N6-(lipoyl)lysine => [Dihydrolipoyllysine-residue succinyltransferase] S-succinyldihydrolipoyllysine. 2-Oxoglutarate + Thiamin diphosphate <=> 3-Carboxy-1-hydroxypropyl-ThPP + CO2 (R00621, EC 1.2.4.2). Catalysed by multifunctional 2-oxoglutarate metabolism enzyme: LK459_01255. Then: 3-Carboxy-1-hydroxypropyl-ThPP + Enzyme N6-(lipoyl)lysine <=> [Dihydrolipoyllysine-residue succinyltransferase] S-succinyldihydrolipoyllysine + Thiamin diphosphate (R03316, EC 1.2.4.2). Catalysed by multifunctional 2-oxoglutarate metabolism enzyme: LK459_01255. Alternatively: 2-Oxoglutarate + Enzyme N6-(lipoyl)lysine <=> [Dihydrolipoyllysine-residue succinyltransferase] S-succinyldihydrolipoyllysine + CO2 (R01700, EC 1.2.4.2). Catalysed by multifunctional 2-oxoglutarate metabolism enzyme: LK459_01255.
Step 5: [Dihydrolipoyllysine-residue succinyltransferase] S-succinyldihydrolipoyllysine => Succinyl-CoA + Enzyme N6-(dihydrolipoyl)lysine. Succinyl-CoA + Enzyme N6-(dihydrolipoyl)lysine <=> CoA + [Dihydrolipoyllysine-residue succinyltransferase] S-succinyldihydrolipoyllysine (R02570, EC 2.3.1.61). Catalysed by multifunctional 2-oxoglutarate metabolism enzyme: LK459_01255.
Step 6: Enzyme N6-(dihydrolipoyl)lysine <=> Enzyme N6-(lipoyl)lysine. Enzyme N6-(dihydrolipoyl)lysine + NAD+ <=> Enzyme N6-(lipoyl)lysine + NADH + H+ (R07618, EC 1.8.1.4). Catalysed by dihydrolipoyl dehydrogenase: lpdA (LK459_05940).
Step 7: Succinyl-CoA <=> Succinate. ATP + Succinate + CoA <=> ADP + Orthophosphate + Succinyl-CoA (R00405, EC 6.2.1.5). Catalysed by succinyl-CoA synthetase alpha subunit: sucD (LK459_03795); succinyl-CoA synthetase beta subunit: sucC (LK459_03800).
Step 8: Succinate <=> Fumarate. Quinone + Succinate <=> Hydroquinone + Fumarate (R02164, EC 1.3.5.1). Catalysed by succinate dehydrogenase flavoprotein subunit: sdhA (LK459_01810), LK459_15940; succinate dehydrogenase iron-sulfur subunit: LK459_01815, LK459_15935; succinate dehydrogenase cytochrome b subunit: sdhC (LK459_01800), LK459_15945; succinate dehydrogenase membrane anchor subunit: LK459_01805.
Step 9: Fumarate <=> (S)-Malate. (S)-Malate <=> Fumarate + H2O (R01082, EC 4.2.1.2). Catalysed by fumarate hydratase, class I: LK459_02300; fumarate hydratase, class II: LK459_02305.
Step 10: (S)-Malate <=> Oxaloacetate. (S)-Malate + NAD+ <=> Oxaloacetate + NADH + H+ (R00342, EC 1.1.1.37). Catalysed by malate dehydrogenase: LK459_20435. Alternatively: (S)-Malate + Quinone <=> Oxaloacetate + Hydroquinone (R00361, EC 1.1.5.4). Catalysed by malate dehydrogenase (quinone): mqo (LK459_00065).

## Tetrahydrofolate biosynthesis, GTP => THF (module M00126, complete in this genome)
Step 1: GTP <=> Formamidopyrimidine nucleoside triphosphate. GTP + H2O <=> Formamidopyrimidine nucleoside triphosphate (R00428, EC 3.5.4.16). Catalysed by GTP cyclohydrolase IA: folE (LK459_13550).
Step 2: Formamidopyrimidine nucleoside triphosphate <=> 2,5-Diaminopyrimidine nucleoside triphosphate. Formamidopyrimidine nucleoside triphosphate + H2O <=> 2,5-Diaminopyrimidine nucleoside triphosphate + Formate (R05046, EC 3.5.4.16). Catalysed by GTP cyclohydrolase IA: folE.
Step 3: 2,5-Diaminopyrimidine nucleoside triphosphate <=> 2,5-Diamino-6-(5'-triphosphoryl-3',4'-trihydroxy-2'-oxopentyl)-amino-4-oxopyrimidine (R05048, EC 3.5.4.16). Catalysed by GTP cyclohydrolase IA: folE.
Step 4: 2,5-Diamino-6-(5'-triphosphoryl-3',4'-trihydroxy-2'-oxopentyl)-amino-4-oxopyrimidine <=> 7,8-Dihydroneopterin 3'-triphosphate. 7,8-Dihydroneopterin 3'-triphosphate + H2O <=> 2,5-Diamino-6-(5'-triphosphoryl-3',4'-trihydroxy-2'-oxopentyl)-amino-4-oxopyrimidine (R04639, EC 3.5.4.16). Catalysed by GTP cyclohydrolase IA: folE.
Step 5: 7,8-Dihydroneopterin 3'-triphosphate <=> Dihydroneopterin phosphate. Reaction R04638. No gene is listed for this step.
Step 6: Dihydroneopterin phosphate <=> 7,8-Dihydroneopterin. Reaction R04621. No gene is listed for this step.
Alternative to steps 5-6: 7,8-Dihydroneopterin 3'-triphosphate <=> 7,8-Dihydroneopterin. 7,8-Dihydroneopterin 3'-triphosphate + 3 H2O <=> 7,8-Dihydroneopterin + 3 Orthophosphate (R04620, EC 3.1.3.1). Catalysed by alkaline phosphatase: phoA (LK459_21195); alkaline phosphatase D: LK459_02435, LK459_13460.
Step 7: 7,8-Dihydroneopterin <=> 6-(Hydroxymethyl)-7,8-dihydropterin. 7,8-Dihydroneopterin <=> Glycolaldehyde + 6-(Hydroxymethyl)-7,8-dihydropterin (R03504, EC 4.1.2.25). Catalysed by 7,8-dihydroneopterin aldolase/epimerase/oxygenase: folB (LK459_13560).
Step 8: 6-(Hydroxymethyl)-7,8-dihydropterin <=> 6-Hydroxymethyl-7,8-dihydropterin diphosphate. ATP + 6-(Hydroxymethyl)-7,8-dihydropterin <=> AMP + 6-Hydroxymethyl-7,8-dihydropterin diphosphate (R03503, EC 2.7.6.3). Catalysed by 2-amino-4-hydroxy-6-hydroxymethyldihydropteridine diphosphokinase: folK (LK459_13565).
Step 9: From the product of step 7: 6-(Hydroxymethyl)-7,8-dihydropterin <=> Dihydropteroate. 6-(Hydroxymethyl)-7,8-dihydropterin + 4-Aminobenzoate <=> Dihydropteroate + H2O (R03066, EC 2.5.1.15). Catalysed by dihydropteroate synthase: folP (LK459_13555), folP (LK459_17835).
Step 10: From the product of step 8: 6-Hydroxymethyl-7,8-dihydropterin diphosphate <=> Dihydropteroate. 6-Hydroxymethyl-7,8-dihydropterin diphosphate + 4-Aminobenzoate <=> Diphosphate + Dihydropteroate (R03067, EC 2.5.1.15). Catalysed by dihydropteroate synthase: folP.
Step 11: Dihydropteroate <=> Dihydrofolate. ATP + Dihydropteroate + L-Glutamate <=> ADP + Orthophosphate + Dihydrofolate (R02237, EC 6.3.2.12, 6.3.2.17). Catalysed by dihydrofolate synthase / folylpolyglutamate synthase: LK459_00465.
Step 12: Dihydrofolate <=> Tetrahydrofolate. Tetrahydrofolate + NAD+ <=> Dihydrofolate + NADH + H+ (R00936, EC 1.5.1.3). Catalysed by dihydrofolate reductase: LK459_22965. Alternatively: Tetrahydrofolate + NADP+ <=> Dihydrofolate + NADPH + H+ (R00939, EC 1.5.1.3). Catalysed by dihydrofolate reductase: LK459_22965.

## De novo purine biosynthesis, PRPP + glutamine => IMP (module M00048, complete in this genome)
Step 1: 5-Phospho-alpha-D-ribose 1-diphosphate + L-Glutamine <=> 5-Phosphoribosylamine. 5-Phosphoribosylamine + Diphosphate + L-Glutamate <=> L-Glutamine + 5-Phospho-alpha-D-ribose 1-diphosphate + H2O (R01072, EC 2.4.2.14). Catalysed by amidophosphoribosyltransferase: purF (LK459_04975).
Step 2: 5-Phosphoribosylamine <=> 5'-Phosphoribosylglycinamide. ATP + 5-Phosphoribosylamine + Glycine <=> ADP + Orthophosphate + 5'-Phosphoribosylglycinamide (R04144, EC 6.3.4.13). Catalysed by phosphoribosylamine---glycine ligase: purD (LK459_05545).
Step 3: 5'-Phosphoribosylglycinamide <=> 5'-Phosphoribosyl-N-formylglycinamide. 10-Formyltetrahydrofolate + 5'-Phosphoribosylglycinamide <=> Tetrahydrofolate + 5'-Phosphoribosyl-N-formylglycinamide (R04325, EC 2.1.2.2). Catalysed by phosphoribosylglycinamide formyltransferase 1: purN (LK459_03715). Alternatively: Formate + ATP + 5'-Phosphoribosylglycinamide <=> ADP + Orthophosphate + 5'-Phosphoribosyl-N-formylglycinamide (R06974, EC 6.3.1.21). Catalysed by phosphoribosylglycinamide formyltransferase 2: purT (LK459_13370).
Step 4: 5'-Phosphoribosyl-N-formylglycinamide <=> 2-(Formamido)-N1-(5'-phosphoribosyl)acetamidine. ATP + 5'-Phosphoribosyl-N-formylglycinamide + L-Glutamine + H2O <=> ADP + Orthophosphate + 2-(Formamido)-N1-(5'-phosphoribosyl)acetamidine + L-Glutamate (R04463, EC 6.3.5.3). Catalysed by phosphoribosylformylglycinamidine synthase subunit PurS: purS (LK459_05480); phosphoribosylformylglycinamidine synthase subunit PurQ / glutaminase: purQ (LK459_05475); phosphoribosylformylglycinamidine synthase subunit PurL: purL (LK459_05005).
Step 5: 2-(Formamido)-N1-(5'-phosphoribosyl)acetamidine <=> Aminoimidazole ribotide. ATP + 2-(Formamido)-N1-(5'-phosphoribosyl)acetamidine <=> ADP + Orthophosphate + Aminoimidazole ribotide (R04208, EC 6.3.3.1). Catalysed by phosphoribosylformylglycinamidine cyclo-ligase: purM (LK459_04970).
Step 6: Aminoimidazole ribotide <=> 5-Carboxyamino-1-(5-phospho-D-ribosyl)imidazole. ATP + Aminoimidazole ribotide + HCO3- <=> ADP + Orthophosphate + 5-Carboxyamino-1-(5-phospho-D-ribosyl)imidazole (R07404, EC 6.3.4.18). Catalysed by 5-(carboxyamino)imidazole ribonucleotide synthase: LK459_01485.
Step 7: 5-Carboxyamino-1-(5-phospho-D-ribosyl)imidazole <=> 1-(5-Phospho-D-ribosyl)-5-amino-4-imidazolecarboxylate (R07405, EC 5.4.99.18). Catalysed by 5-(carboxyamino)imidazole ribonucleotide mutase: purE (LK459_01480).
Step 8: 1-(5-Phospho-D-ribosyl)-5-amino-4-imidazolecarboxylate <=> 1-(5'-Phosphoribosyl)-5-amino-4-(N-succinocarboxamide)-imidazole. ATP + 1-(5-Phospho-D-ribosyl)-5-amino-4-imidazolecarboxylate + L-Aspartate <=> ADP + Orthophosphate + 1-(5'-Phosphoribosyl)-5-amino-4-(N-succinocarboxamide)-imidazole (R04591, EC 6.3.2.6). Catalysed by phosphoribosylaminoimidazole-succinocarboxamide synthase: LK459_05505.
Step 9: 1-(5'-Phosphoribosyl)-5-amino-4-(N-succinocarboxamide)-imidazole <=> 1-(5'-Phosphoribosyl)-5-amino-4-imidazolecarboxamide. 1-(5'-Phosphoribosyl)-5-amino-4-(N-succinocarboxamide)-imidazole <=> Fumarate + 1-(5'-Phosphoribosyl)-5-amino-4-imidazolecarboxamide (R04559, EC 4.3.2.2). Catalysed by adenylosuccinate lyase: purB (LK459_05515).
Step 10: 1-(5'-Phosphoribosyl)-5-amino-4-imidazolecarboxamide <=> 1-(5'-Phosphoribosyl)-5-formamido-4-imidazolecarboxamide. 10-Formyltetrahydrofolate + 1-(5'-Phosphoribosyl)-5-amino-4-imidazolecarboxamide <=> Tetrahydrofolate + 1-(5'-Phosphoribosyl)-5-formamido-4-imidazolecarboxamide (R04560, EC 2.1.2.3). Catalysed by phosphoribosylaminoimidazolecarboxamide formyltransferase / IMP cyclohydrolase: purH (LK459_03710).
Step 11: 1-(5'-Phosphoribosyl)-5-formamido-4-imidazolecarboxamide <=> IMP. IMP + H2O <=> 1-(5'-Phosphoribosyl)-5-formamido-4-imidazolecarboxamide (R01127, EC 3.5.4.10). Catalysed by phosphoribosylaminoimidazolecarboxamide formyltransferase / IMP cyclohydrolase: purH.

## Pentose phosphate pathway (Pentose phosphate cycle) (module M00004, complete in this genome)
Step 1: beta-D-Glucose 6-phosphate <=> D-Glucono-1,5-lactone 6-phosphate. beta-D-Glucose 6-phosphate + NADP+ <=> D-Glucono-1,5-lactone 6-phosphate + NADPH + H+ (R02736, EC 1.1.1.363, 1.1.1.49). Catalysed by glucose-6-phosphate 1-dehydrogenase: LK459_11920, zwf (LK459_21985). Alternatively: beta-D-Glucose 6-phosphate + NAD+ <=> D-Glucono-1,5-lactone 6-phosphate + NADH + H+ (R10907, EC 1.1.1.363). Catalysed by glucose-6-phosphate 1-dehydrogenase: LK459_11920, zwf.
Step 2: D-Glucono-1,5-lactone 6-phosphate <=> 6-Phospho-D-gluconate. D-Glucono-1,5-lactone 6-phosphate + H2O <=> 6-Phospho-D-gluconate (R02035, EC 3.1.1.31). Catalysed by 6-phosphogluconolactonase: pgl (LK459_21995).
Step 3: 6-Phospho-D-gluconate <=> D-Ribulose 5-phosphate. 6-Phospho-D-gluconate + NADP+ <=> D-Ribulose 5-phosphate + CO2 + NADPH + H+ (R01528, EC 1.1.1.44). Catalysed by 6-phosphogluconate dehydrogenase: gnd (LK459_09335), gndA (LK459_20525). Alternatively: 6-Phospho-D-gluconate + NAD+ <=> D-Ribulose 5-phosphate + CO2 + NADH + H+ (R10221, EC 1.1.1.343). Catalysed by 6-phosphogluconate dehydrogenase: gnd, gndA.
Step 4: D-Ribulose 5-phosphate <=> D-Xylulose 5-phosphate (R01529, EC 5.1.3.1). Catalysed by ribulose-phosphate 3-epimerase: rpe (LK459_22090).
Step 5: From the product of step 3: D-Ribulose 5-phosphate <=> D-Ribose 5-phosphate. D-Ribose 5-phosphate <=> D-Ribulose 5-phosphate (R01056, EC 5.3.1.6). Catalysed by ribose 5-phosphate isomerase B: LK459_00535.
